Atrazine degradation - Microcystis sp. BLCC-F210
KEGG pathway mibl00791
Organism: Microcystis sp. BLCC-F210 (Prokaryotes > Bacteria > Cyanobacteriota > Microcystis)
Derived from the reference map by orthology, which does not show that the pathway is active here.
Only part of this genome's gene assignments is listed here.
Class: Metabolism > Xenobiotics biodegradation and metabolism

Reactions
  Urea => CO2. Urea + H2O <=> CO2 + 2 Ammonia (R00131, EC 3.5.1.5). Catalysed by urease subunit alpha: ureC (ACE3JL_12165); urease subunit beta: ureB (ACE3JL_20725); urease subunit gamma: ureA (ACE3JL_20730).
  Urea => HCO3-. Urea + 2 H2O <=> HCO3- + 2 Ammonia (R13420, EC 3.5.1.5). Catalysed by urease subunit alpha: ureC; urease subunit beta: ureB; urease subunit gamma: ureA.
